One subsystem of EMBL GEMs Sphingobium amiense NBRC 102518, a genome-scale metabolic model of Sphingobium amiense NBRC 102518: 5 reactions and 6 genes.
The model file names no subsystems; reactions are grouped by the subsystem or pathway that their identifiers have in BiGG, VMH, KEGG or MetaCyc, so a group may be only a fragment of its pathway.

1. Methylglyoxal synthase, EC 4.2.3.3
   Dihydroxyacetone phosphate => Methylglyoxal + Phosphate  (cytosol)
   Genes: WP_066700863.1 (can also be spontaneous)

2. Aldose reductase (methylglyoxal), EC 1.1.1.-
   H+ + Methylglyoxal + NADPH => Acetol + NADP+  (cytosol)
   Genes: WP_066697893.1

3. L-Lactaldehyde:NADP+ 1-oxidoreductase, EC 1.2.1.49
   H+ + Methylglyoxal + NADPH => L-Lactaldehyde + NADP+  (cytosol)
   Genes: WP_066700551.1

4. Lactoylglutathione lyase, EC 4.4.1.5
   Reduced glutathione + Methylglyoxal => (R)-S-Lactoylglutathione  (cytosol)
   Genes: WP_066700002.1 or WP_066704253.1

5. Hydroxyacylglutathione hydrolase, EC 3.1.2.6
   H2O + (R)-S-Lactoylglutathione => Reduced glutathione + H+ + D-Lactate  (cytosol)
   Genes: WP_021246252.1

Subsystem: Methylglyoxal Metabolism